AGORA 1.03 Escherichia sp. 4_1_40B: Pentose phosphate pathway
Organism: Escherichia sp. 4_1_40B
27 reactions and 27 genes.

reaction | equation | compartment | EC | gene rule | PMID
Deoxyribokinase | ATP + 2-deoxy-D-ribose -> 2-deoxy-D-ribose 5-phosphate(2-) + ADP + proton | cytosol | 2.7.1.15 | 457401.3.peg.3933 | -
2-Deoxy-D-ribose-5-phosphate acetaldehyde-lyase | 2-deoxy-D-ribose 5-phosphate(2-) <-> acetaldehyde + Glyceraldehyde 3-phosphate | cytosol | - | 457401.3.peg.3482 | -
2-dehydro-3-deoxy-D-gluconate-6-phosphate | 2-Dehydro-3-deoxy-D-gluconate 6-phosphate <-> Glyceraldehyde 3-phosphate + pyruvate | cytosol | - | 457401.3.peg.203 | -
Transaldolase | Glyceraldehyde 3-phosphate + Sedoheptulose 7-phosphate <-> D-Erythrose 4-phosphate + D-Fructose 6-phosphate | cytosol | 2.2.1.2 | 457401.3.peg.1693 or 457401.3.peg.3512 or 457401.3.peg.4446 or 457401.3.peg.938 | -
Sedoheptulose 1,7-bisphosphate D-glyceraldehyde-3-phosphate-lyase | Sedoheptulose 1,7-bisphosphate <-> Dihydroxyacetone phosphate + D-Erythrose 4-phosphate | cytosol | 4.1.2, 4.1.2.13 | 457401.3.peg.2057 or 457401.3.peg.2613 | -
Transketolase | D-Erythrose 4-phosphate + D-xylulose 5-phosphate(2-) <-> D-Fructose 6-phosphate + Glyceraldehyde 3-phosphate | cytosol | 2.2.1.1 | 457401.3.peg.2603 or 457401.3.peg.937 | -
Transketolase | alpha-D-Ribose 5-phosphate + D-xylulose 5-phosphate(2-) <-> Glyceraldehyde 3-phosphate + Sedoheptulose 7-phosphate | cytosol | 2.2.1.1 | 457401.3.peg.2603 or 457401.3.peg.937 | -
ATPSedoheptulose 7-phosphate 1-phosphotransferase | ATP + Sedoheptulose 7-phosphate -> ADP + proton + Sedoheptulose 1,7-bisphosphate | cytosol | 2.7.1, 2.7.1.11 | 457401.3.peg.4482 | -
2-Deoxy-D-Ribose 1-Phosphate 1, 5-Phosphomutase Ec:5.4.2.7 | 2-Deoxy-D-ribose 1-phosphate <-> 2-deoxy-D-ribose 5-phosphate(2-) | cytosol | - | 457401.3.peg.3484 | -
beta-D-Glucose-6-phosphateNADP+ 1-oxoreductase | beta-D-glucose 6-phosphate + Nicotinamide adenine dinucleotide phosphate <-> 6-phospho-D-glucono-1,5-lactone + proton + Nicotinamide adenine dinucleotide phosphate - reduced | cytosol | 1.1.1.363, 1.1.1.49 | 457401.3.peg.201 | -
6-Phosphogluconolactonase | 6-phospho-D-glucono-1,5-lactone + Water -> 6-Phospho-D-gluconate + proton | cytosol | 3.1.1.31 | 457401.3.peg.1754 | -
6-phosphogluconate dehydratase | 6-Phospho-D-gluconate -> 2-Dehydro-3-deoxy-D-gluconate 6-phosphate + Water | cytosol | 4.2.1.12 | 457401.3.peg.202 | -
Phosphogluconate Dehydrogenase | 6-Phospho-D-gluconate + Nicotinamide adenine dinucleotide phosphate -> carbon dioxide + Nicotinamide adenine dinucleotide phosphate - reduced + D-ribulose 5-phosphate(2-) | cytosol | 1.1.1.351, 1.1.1.44 | 457401.3.peg.2470 | -
Ribulose 5-Phosphate 3-Epimerase | D-ribulose 5-phosphate(2-) <-> D-xylulose 5-phosphate(2-) | cytosol | 5.1.3.1 | 457401.3.peg.4320 | -
Ribose-5-Phosphate Isomerase | alpha-D-Ribose 5-phosphate <-> D-ribulose 5-phosphate(2-) | cytosol | 5.3.1.6 | 457401.3.peg.2624 or 457401.3.peg.3372 | -
glucose 6-phosphate dehydrogenase | D-Glucose 6-phosphate + Nicotinamide adenine dinucleotide phosphate -> 6-phospho-D-glucono-1,5-lactone + proton + Nicotinamide adenine dinucleotide phosphate - reduced | cytosol | - | 457401.3.peg.201 | -
Glucose dehydrogenase (ubiquinone-8 as acceptor) | D-glucose [extracellular space] + Water [extracellular space] + Ubiquinone-8 [cytosol] -> D-gluconate [extracellular space] + proton [extracellular space] + Ubiquinol-8 [cytosol] | several | - | 457401.3.peg.1681 or 457401.3.peg.3626 | -
D-gluconate:NAPD oxidoreductase | D-gluconate + Nicotinamide adenine dinucleotide phosphate <-> 2-Dehydro-D-gluconate + proton + Nicotinamide adenine dinucleotide phosphate - reduced | cytosol | - | 457401.3.peg.4141 | -
gluconokinase | ATP + D-gluconate -> 6-Phospho-D-gluconate + ADP + proton | cytosol | 2.7.1.12 | 457401.3.peg.4266 | -
beta-D-Glucose:quinone 1-oxoreductase (menaquinone) | beta D-glucose + Menaquinone 8 <-> Gluconolactone + Menaquinol 8 | cytosol | - | 457401.3.peg.3626 | -
beta-D-Glucose:quinone 1-oxoreductase (ubiquinone) | beta D-glucose + Ubiquinone-8 <-> Gluconolactone + Ubiquinol-8 | cytosol | - | 457401.3.peg.3626 | -
Phosphopentomutase | alpha-D-Ribose 1-phosphate <-> alpha-D-Ribose 5-phosphate | cytosol | 5.4.2, 5.4.2.2, 5.4.2.7 | 457401.3.peg.3484 | -
Phosphoribosylpyrophosphate Synthetase | ATP + alpha-D-Ribose 5-phosphate <-> AMP + proton + 5-Phospho-alpha-D-ribose 1-diphosphate | cytosol | 2.7.6.1 | 457401.3.peg.1001 | -
Ribokinase | ATP + D-ribose -> ADP + proton + alpha-D-Ribose 5-phosphate | cytosol | 2.7.1.15 | 457401.3.peg.3933 | -
D-Ribulokinase | ATP + D-ribulose -> ADP + proton + D-ribulose 5-phosphate(2-) | cytosol | - | 457401.3.peg.3565 | -
L-ribulokinase (L-ribulose) | ATP + L-Ribulose -> ADP + proton + L-Ribulose 5-phosphate | cytosol | 2.7.1.16 | 457401.3.peg.3565 | -
Xylulokinase | ATP + D-xylulose -> ADP + proton + D-xylulose 5-phosphate(2-) | cytosol | 2.7.1.17 | 457401.3.peg.4128 | -

Genes: 457401.3.peg.3933, 457401.3.peg.3482, 457401.3.peg.203, 457401.3.peg.202, 457401.3.peg.2057, 457401.3.peg.2613, 457401.3.peg.201, 457401.3.peg.1681, 457401.3.peg.3626, 457401.3.peg.4141, 457401.3.peg.2470, 457401.3.peg.4266, 457401.3.peg.4482, 457401.3.peg.1754, 457401.3.peg.3484, 457401.3.peg.1001, 457401.3.peg.3565, 457401.3.peg.4320, 457401.3.peg.2624, 457401.3.peg.3372, 457401.3.peg.1693, 457401.3.peg.3512, 457401.3.peg.4446, 457401.3.peg.938, 457401.3.peg.2603, 457401.3.peg.937, 457401.3.peg.4128